Bacillus_thermoamylovorans (opencobra/cobratoolbox): Glutathione metabolism
Organism: Caldibacillus thermoamylovorans
5 reactions and 4 genes.

- H2O + L-cysteinylglycine → Glycine + L-cysteine in the cytosol. alanyl aminopeptidase (cys-gly) (EC 3.4.11.1, 3.4.11.2, 3.4.11.23), encoded by g.239847.CDS.328 or g.239847.CDS.2741.
- 2 H2O + ATP + 5-oxoprolinate → H+ + L-glutamate(1-) + ADP + phosphate in the cytosol. 5-Oxoproline amidohydrolase (ATP-hydrolysing) (ir), encoded by g.239847.CDS.1571.
- L-glutamate(1-) + L-3-Cyanoalanine ⇌ H2O + gamma-Glutamyl-beta-cyanoalanine in the cytosol. (5-Glutamyl)-peptide:amino-acid 5-glutamyltransferase, encoded by g.239847.CDS.3392.
- H+ + L-glutamate(1-) + L-3-Cyanoalanine → H2O + CO2 + gamma-Glutamyl-3-aminopropiononitrile in the cytosol. (5-Glutamyl)-peptide:amino-acid 5-glutamyltransferase, encoded by g.239847.CDS.3392.
- L-glutamate(1-) + L-cysteinylglycine → H2O + Reduced glutathione in the cytosol. Gamma-glutamyltransferase, encoded by g.239847.CDS.3392.